Pathway: Protein export - Delftia sp. HK171
KEGG pathway dhk03060
Organism: Delftia sp. HK171 (Prokaryotes > Bacteria > Betaproteobacteria > Delftia)
Projected from a reference pathway through KEGG orthologs, so not all of it need apply to this organism.
Class: Genetic Information Processing > Folding, sorting and degradation

## Genes
BO996_05295: preprotein translocase subunit SecY [K03076]
BO996_00750: preprotein translocase subunit SecE [K03073]
BO996_23905: preprotein translocase subunit SecG [K03075]
BO996_04260: protein-export membrane protein SecD [K03072]
BO996_04255: protein-export membrane protein SecF [K03074]
BO996_04265: preprotein translocase subunit YajC [K03210]
BO996_03005: membrane protein insertase YidC [K03217]
BO996_25605: preprotein translocase subunit SecA [K03070; EC 7.4.2.8]
BO996_08585: protein-export chaperone SecB [K03071]
BO996_07585: signal recognition particle protein [K03106; EC 3.6.5.4]
ffs (BO996_22460): signal recognition particle sRNA small type [K01983]
BO996_08500: signal recognition particle-docking protein FtsY [K03110]
BO996_25860: Sec-independent protein translocase TatA [K03116]
tatB (BO996_25865): Sec-independent protein translocase TatB [K03117]
BO996_25870: twin arginine-targeting protein translocase TatC [K03118]
BO996_24315: signal peptidase I [K03100; EC 3.4.21.89]
BO996_25030: signal peptidase II [K03101; EC 3.4.23.36]
